# Cardiolipin Biosynthesis CL(i-13:0/15:0/i-17:0/24:0) (PW234622)

Organism: Homo sapiens
Category: Metabolic

## Summary
Cardiolipin (CL) is an important component of the inner mitochondrial membrane where it constitutes about 20% of the total lipid composition. It is essential for the optimal function of numerous enzymes that are involved in mitochondrial energy metabolism (Wikipedia). Cardiolipin biosynthesis occurs mainly in the mitochondria, but there also exists an alternative synthesis route for CDP-diacylglycerol that takes place in the endoplasmic reticulum. This second route may supplement this pathway. All membrane-localized enzymes are coloured dark green in the image. First, dihydroxyacetone phosphate (or glycerone phosphate) from glycolysis is used by the cytosolic enzyme glycerol-3-phosphate dehydrogenase [NAD(+)] to synthesize sn-glycerol 3-phosphate. Second, the mitochondrial outer membrane enzyme glycerol-3-phosphate acyltransferase esterifies an acyl-group to the sn-1 position of sn-glycerol 3-phosphate to form 1-acyl-sn-glycerol 3-phosphate (lysophosphatidic acid or LPA). Third, the enzyme 1-acyl-sn-glycerol-3-phosphate acyltransferase converts LPA into phosphatidic acid (PA or 1,2-diacyl-sn-glycerol 3-phosphate) by esterifying an acyl-group to the sn-2 position of the glycerol backbone. PA is then transferred to the inner mitochondrial membrane to continue cardiolipin synthesis. Fourth, magnesium-dependent phosphatidate cytidylyltransferase catalyzes the conversion of PA into CDP-diacylglycerol. Fifth, CDP-diacylglycerol--glycerol-3-phosphate 3-phosphatidyltransferase synthesizes phosphatidylglycerophosphate (PGP). Sixth, phosphatidylglycerophosphatase and protein-tyrosine phosphatase dephosphorylates PGP to form phosphatidylglycerol (PG). Last, cardiolipin synthase catalyzes the synthesis of cardiolipin by transferring a phosphatidyl group from a second CDP-diacylglycerol to PG. It requires a divalent metal cation cofactor.

## Proteins
Glycerol-3-phosphate dehydrogenase [NAD(+)], cytoplasmic (GPD1, P21695); 1-Acyl-sn-glycerol-3-phosphate acyltransferase epsilon (AGPAT5, Q9NUQ2); Phosphatidate cytidylyltransferase 2 (CDS2, O95674); CDP-diacylglycerol--glycerol-3-phosphate 3-phosphatidyltransferase, mitochondrial (PGS1, Q32NB8); Phosphatidylglycerophosphatase and protein-tyrosine phosphatase 1 (PTPMT1, Q8WUK0); Cardiolipin synthase (CRLS1, Q9UJA2); Glycerol-3-phosphate acyltransferase

## Genes in the diagram
GPAM

## Metabolites
Coenzyme A; Cytidine monophosphate; Cytidine triphosphate; Dihydroxyacetone phosphate; Glycerol 3-phosphate; Hydrogen Ion; Isotridecanoyl-CoA; LysoPA(i-13:0/0:0); NAD; NADH; Pentadecanoyl-CoA; PG(16:0/16:0); Phosphate; Pyrophosphate; Water

## Reactions among these elements
1. Dihydroxyacetone phosphate + NADH => Glycerol 3-phosphate + NAD; enzyme: Glycerol-3-phosphate dehydrogenase [NAD(+)], cytoplasmic (GPD1)
2. Isotridecanoyl-CoA + Glycerol 3-phosphate => Coenzyme A + LysoPA(i-13:0/0:0); enzyme: Glycerol-3-phosphate acyltransferase (GPAM)

## References
PMID 16678169, PMID 21173190, PMID 22409430, PMID 16460752